1950410.0 (lanl/friendlyNets): Glutathione metabolism
Organism: Bacteroidales bacterium UBA1458
3 reactions and 5 genes.
The model file names no subsystems; reactions are grouped by the subsystem or pathway that their identifiers have in BiGG, VMH, KEGG or MetaCyc, so a group may be only a fragment of its pathway.

1. Glutathione:hydrogen-peroxide oxidoreductase (rxn00205_c0), EC 1.11.1.9
   2 GSH + H2O2 => Oxidized glutathione + 2 H2O  (cytosol)
   Genes: MDA3823054.1

2. glutathione gamma-glutamylaminopeptidase (rxn00350_c0), EC 2.3.2.2, 3.4.19.13
   H2O + GSH <=> L-Glutamate + Cys-Gly  (cytosol)
   Genes: MDA3821278.1

3. L-cysteinylglycine dipeptidase (rxn00650_c0), EC 3.4.11.1, 3.4.11.2, 3.4.11.23
   H2O + Cys-Gly <=> Glycine + L-Cysteine  (cytosol)
   Genes: MDA3822746.1 or MDA3822632.1 or MDA3822198.1 or MDA3822198.1

Genes: MDA3822746.1, MDA3822632.1, MDA3822198.1, MDA3823054.1, MDA3821278.1